One subsystem of Path2Models BMID000000142279, a genome-scale metabolic model of Taylorella equigenitalis 14/56: 22 reactions and 11 genes.
The model assigns no subsystems; reactions are grouped by the KEGG pathway of their KEGG reaction, so a group may be only a fragment of its pathway. Arrows are two-way because the pipeline did not curate directions.

1. 5,10-Methylenetetrahydrofolate:dUMP C-methyltransferase, EC 2.1.1.45
   (6R)-5,10-methylenetetrahydrofolate + dUMP <-> dTMP + dihydrofolate(2-)  (intracellular)
   Genes: KUK_0937

2. 5,6,7,8-tetrahydrofolate:NAD+ oxidoreductase, EC 1.5.1.3
   H(+) + NADH(2-) + dihydrofolate(2-) <-> (6S)-5,6,7,8-tetrahydrofolate + NAD(+)  (intracellular)
   Genes: KUK_0936

3. dihydrofolate:NAD+ oxidoreductase, EC 1.5.1.3
   H(+) + NADH(2-) + folate <-> dihydrofolate(2-) + NAD(+)  (intracellular)
   Genes: KUK_0936

4. 5,6,7,8-tetrahydrofolate:NADP+ oxidoreductase, EC 1.5.1.3
   H(+) + dihydrofolate(2-) + NADPH <-> NADP(+) + (6S)-5,6,7,8-tetrahydrofolate  (intracellular)
   Genes: KUK_0936

5. dihydrofolate:NADP+ oxidoreductase, EC 1.5.1.3
   H(+) + NADPH + folate <-> dihydrofolate(2-) + NADP(+)  (intracellular)
   Genes: KUK_0936

6. 5,10-methylenetetrahydrofolate:NADP+ oxidoreductase, EC 1.5.1.5
   (6R)-5,10-methylenetetrahydrofolate + NADP(+) <-> (6R)-5,10-methenyltetrahydrofolate + NADPH  (intracellular)
   Genes: KUK_0616

7. R04326, EC 2.1.2.2
   H2O + N(1)-(5-phospho-D-ribosyl)glycinamide(1-) + (6R)-5,10-methenyltetrahydrofolate <-> 2 H(+) + N(2)-formyl-N(1)-(5-phospho-D-ribosyl)glycinamide(2-) + (6S)-5,6,7,8-tetrahydrofolate  (intracellular)
   Genes: KUK_1509

8. 10-Formyltetrahydrofolate:5'-phosphoribosylglycinamide formyltransferase, EC 2.1.2.2
   H(+) + N(2)-formyl-N(1)-(5-phospho-D-ribosyl)glycinamide(2-) + (6S)-5,6,7,8-tetrahydrofolate <-> 10-formyltetrahydrofolate(2-) + N(1)-(5-phospho-D-ribosyl)glycinamide(1-)  (intracellular)
   Genes: KUK_1509 or KUK_1335

9. 10-Formyltetrahydrofolate:5'-phosphoribosyl-5-amino-4-imidazolecarboxamide formyltransferase, EC 2.1.2.3
   10-formyltetrahydrofolate(2-) + 5-amino-1-(5-phospho-D-ribosyl)imidazole-4-carboxamide(2-) <-> 5-formamido-1-(5-phospho-D-ribosyl)imidazole-4-carboxamide(2-) + (6S)-5,6,7,8-tetrahydrofolate  (intracellular)
   Genes: KUK_1335 or KUK_1509

10. 5,10-Methylenetetrahydrofolate:glycine hydroxymethyltransferase, EC 2.1.2.1
   (6R)-5,10-methylenetetrahydrofolate + H2O + glycine <-> L-serine + (6S)-5,6,7,8-tetrahydrofolate  (intracellular)
   Genes: KUK_0292 or KUK_0940

11. S-aminomethyldihydrolipoylprotein:(6S)-tetrahydrofolate aminomethyltransferase (ammonia-forming), EC 2.1.2.10
   NH4(+) + dihydrolipoylprotein + (6R)-5,10-methylenetetrahydrofolate <-> (6S)-5,6,7,8-tetrahydrofolate + S(8)-aminomethyldihydrolipoylprotein  (intracellular)
   Genes: KUK_0940 or KUK_0292

12. 10-Formyltetrahydrofolate amidohydrolase, EC 3.5.1.10
   H2O + 10-formyltetrahydrofolate(2-) <-> H(+) + formate + (6S)-5,6,7,8-tetrahydrofolate  (intracellular)
   Genes: KUK_0959

13. Formate:tetrahydrofolate ligase (ADP-forming), EC 3.5.4.9, 6.3.4.3
   ATP + formate + (6S)-5,6,7,8-tetrahydrofolate <-> 10-formyltetrahydrofolate(2-) + ADP + phosphate  (intracellular)
   Genes: KUK_1335 or KUK_1509

14. 5,10-Methenyltetrahydrofolate 5-hydrolase (decyclizing), EC 3.5.4.9, 6.3.4.3
   H2O + (6R)-5,10-methenyltetrahydrofolate <-> H(+) + 10-formyltetrahydrofolate(2-)  (intracellular)
   Genes: KUK_0616

15. 10-Formyltetrahydrofolate:L-methionyl-tRNA N-formyltransferase, EC 2.1.2.9
   (6S)-5,6,7,8-tetrahydrofolate + N-formylmethionyl-tRNA(fMet) <-> 10-formyltetrahydrofolate(2-) + Met-tRNA(Met)  (intracellular)
   Genes: KUK_1082

16. 5,6,7,8-tetrahydrofolate:NAD+ oxidoreductase, EC 1.5.1.3
   2 H(+) + 2 NADH(2-) + folate <-> (6S)-5,6,7,8-tetrahydrofolate + 2 NAD(+)  (intracellular)
   Genes: KUK_0936

17. 5,10-methylenetetrahydrofolate:NAD+ oxidoreductase, EC 1.5.1.15, 1.5.1.5
   (6R)-5,10-methylenetetrahydrofolate + NAD(+) <-> NADH(2-) + (6R)-5,10-methenyltetrahydrofolate  (intracellular)
   Genes: KUK_0616

18. S-Aminomethyldihydrolipoylprotein:(6S)-tetrahydrofolate aminomethyltransferase (ammonia-forming), EC 2.1.2.10
   H2O + (6R)-5,10-methenyltetrahydrofolate <-> H(+) + 5-Formyltetrahydrofolate  (intracellular)
   Genes: KUK_0940

19. 5,6,7,8-tetrahydrofolate:NADP+ oxidoreductase, EC 1.5.1.3
   2 H(+) + 2 NADPH + folate <-> 2 NADP(+) + (6S)-5,6,7,8-tetrahydrofolate  (intracellular)
   Genes: KUK_0936

20. 5-Formiminotetrahydrofolate:L-glutamate N-formiminotransferase, EC 2.1.2.5, 4.3.1.4
   L-glutamate + 5-formimidoyltetrahydrofolate(2-) <-> N-formimidoyl-L-glutamate(1-) + (6S)-5,6,7,8-tetrahydrofolate  (intracellular)
   Genes: KUK_0811

21. 5-Methyltetrahydrofolate:L-homocysteine S-methyltransferase, EC 2.1.1.13, 2.1.1.14
   L-methionine zwitterion + (6S)-5,6,7,8-tetrahydrofolate <-> homocysteine zwitterion + 5-methyltetrahydrofolate(2-)  (intracellular)
   Genes: KUK_0941

22. 5,10-Methylenetetrahydrofolate:D-alanine 2-hydroxymethyltransferase, EC 2.1.2.7
   D-alanine zwitterion + (6R)-5,10-methylenetetrahydrofolate + H2O <-> 2-methylserine zwitterion + (6S)-5,6,7,8-tetrahydrofolate  (intracellular)
   Genes: KUK_0292 or KUK_0940

Genes: KUK_1509, KUK_1335, KUK_0937, KUK_0292, KUK_0940, KUK_0959, KUK_0936, KUK_0616, KUK_1082, KUK_0811, KUK_0941

Subsystem: One carbon pool by folate